GCA_036503815.1 (dienerlab/2026_strain_course): putrescine degradation V
Organism: an organism or community that the file does not name
3 reactions and 8 genes.

- 2 H+ + NADH + beta-Alanine ⇌ H2O + NAD + 3-Aminopropanal in the cytosol. 3-aminopropanal:NAD+ oxidoreductase (EC 1.2.1.3), encoded by AP027764_1_1132 or AP027764_1_131 or AP027764_1_2346 or AP027764_1_2454 or AP027764_1_2478 or AP027764_1_2542 or AP027764_1_2605 or AP027764_1_3505. KEGG R00904; MetaNetX MNXR95748.
- H2O + NAD + 4-Aminobutanal → 2 H+ + NADH + GABA in the cytosol. 4-aminobutanal:NAD+ 1-oxidoreductase (EC 1.2.1.3), encoded by AP027764_1_1132 or AP027764_1_131 or AP027764_1_2346 or AP027764_1_2454 or AP027764_1_2478 or AP027764_1_2542 or AP027764_1_2605 or AP027764_1_3505. KEGG R02549; MetaNetX MNXR95191.
- 2 H2O + NAD + 1-Pyrroline → 2 H+ + NADH + GABA in the cytosol. 1-pyrroline dehydrogenase (EC 1.2.1.19), encoded by AP027764_1_1132 or AP027764_1_131 or AP027764_1_2346 or AP027764_1_2454 or AP027764_1_2478 or AP027764_1_2542 or AP027764_1_3505. MetaNetX MNXR114986.

Genes: AP027764_1_1132, AP027764_1_131, AP027764_1_2346, AP027764_1_2454, AP027764_1_2478, AP027764_1_2542, AP027764_1_2605, AP027764_1_3505